One subsystem of KBase model GCF_000218875.1, a genome-scale metabolic model of Zymomonas mobilis subsp. pomaceae ATCC 29192: 5 reactions and 6 genes.
The model file names no subsystems; reactions are grouped by the subsystem or pathway that their identifiers have in BiGG, VMH, KEGG or MetaCyc, so a group may be only a fragment of its pathway.

reaction | equation | compartment | EC | gene rule | PMID
Biotin synthase | S-Adenosyl-L-methionine + S + Dethiobiotin → L-Methionine + H+ + BIOT + 5'-Deoxyadenosine | cytosol | 2.8.1.6 | ZYMOP_RS05800 | -
2C-methyl-D-erythritol 2,4 cyclodiphosphate dehydratase | NADH + H+ + 2-C-methyl-D-erythritol2-4-cyclodiphosphate → H2O + NAD + 1-Hydroxy-2-methyl-2-butenyl 4-diphosphate | cytosol | - | ZYMOP_RS05080 | -
thiazole phosphate synthesis | ATP + L-Tyrosine + L-Cysteine + 1-deoxy-D-xylulose5-phosphate → H2O + CO2 + PPi + AMP + L-Alanine + 2 H+ + 4-Methyl-5--2-phosphoethyl-thiazole + 4-Hydroxy-benzylalcohol | cytosol | - | ZYMOP_RS01310 and ZYMOP_RS02595 and ZYMOP_RS02090 and ZYMOP_RS02590 | -
protoporphyrinogen oxidase (anaerobic) | 3 Fumarate + ProtoporphyrinogenIX → 3 Succinate + Protoporphyrin | cytosol | 1.3.3.4 | - | -
4-amino-2-methyl-5-phosphomethylpyrimidine synthetase | H2O + NAD + AIR → NADH + 2 Formate + 4 H+ + 4-Amino-5-phosphomethyl-2-methylpyrimidine | cytosol | - | - | -

Subsystem: Cofactor and Prosthetic Group Biosynthesis